AGORA2 Staphylococcus aureus subsp aureus C160: Propanoate metabolism
Organism: Staphylococcus aureus subsp aureus C160
5 reactions and 8 genes.

1. Acetoacetyl Coenzyme A:Acetate Coa-Transferase (AACOAT), EC 6.2.1.16
   Acetoacetate + ATP + Coenzyme A → Acetoacetyl-CoA + AMP + Diphosphate  (cytosol)
   Genes: unknown gene and (SFAG_RS09200 or SFAG_RS08975 or SFAG_RS10875)

2. 2-Oxobutanoate formate lyase (OBTFL), EC 2.3.1.54
   2-Oxobutanoate + Coenzyme A → Formate + Propanoyl-CoA  (cytosol)
   Genes: SFAG_RS09160

3. Phosphate acetyltransferase (PTA2), EC 2.3.1.8
   hydrogenphosphate + Propanoyl-CoA → Coenzyme A + Propanoyl phosphate  (cytosol)
   Genes: SFAG_RS10940

4. Propionate kinase (PPAKr), EC 2.7.2.1
   ADP + Propanoyl phosphate ⇌ ATP + Propionate  (cytosol)
   Genes: SFAG_RS16220

5. Acetate Coenzyme A Ligase (ADP-Forming) (ACCOAL), EC 6.2.1.13
   ATP + Coenzyme A + Propionate → ADP + hydrogenphosphate + Propanoyl-CoA  (cytosol)
   Genes: unknown gene and (SFAG_RS19650 or SFAG_RS16330)

Genes: SFAG_RS09200, SFAG_RS08975, SFAG_RS10875, SFAG_RS19650, SFAG_RS16330, SFAG_RS09160, SFAG_RS16220, SFAG_RS10940